One subsystem of ccme_p (ZOROLOLO/Chroococcidiopsis_GEM), a genome-scale metabolic model of an organism or community that the file does not name: 38 reactions and 5 genes.

1. Succinyl-CoA:acetyl-CoA C-acyltransferase, EC 2.3.1.16, 2.3.1.9
   CoA + 3-Oxoadipyl-CoA → Acetyl-CoA + Succinyl-CoA  (cytosol)
   Genes: NZ_CP083761_1_3065 or NZ_CP083761_1_3509

2. acetyl-CoA:propanoyl-CoA 2-C-acetyltransferase, EC 2.3.1.16, 2.3.1.9
   Acetyl-CoA + Propionyl-CoA ⇌ CoA + 2-Methylacetoacetyl-CoA  (cytosol)
   Genes: NZ_CP083761_1_3065 or NZ_CP083761_1_3509

3. butanoyl-CoA:acetyl-CoA C-butanoyltransferase, EC 2.3.1.16, 2.3.1.9
   Acetyl-CoA + Butyryl-CoA ⇌ CoA + 3-Oxohexanoyl-CoA  (cytosol)
   Genes: NZ_CP083761_1_3065 or NZ_CP083761_1_3509

4. (S)-Hydroxyhexanoyl-CoA:NAD+ oxidoreductase, EC 1.1.1.35
   NAD + (S)-Hydroxyhexanoyl-CoA ⇌ H+ + NADH + 3-Oxohexanoyl-CoA  (cytosol)
   Genes: NZ_CP083761_1_2236 or NZ_CP083761_1_3066 or NZ_CP083762_1_676

5. Octanoyl-CoA:acetyl-CoA C-acyltransferase, EC 2.3.1.16, 2.3.1.9
   Acetyl-CoA + Octanoyl-CoA ⇌ CoA + 3-Oxodecanoyl-CoA  (cytosol)
   Genes: NZ_CP083761_1_3065 or NZ_CP083761_1_3509

6. (S)-Hydroxydecanoyl-CoA:NAD+ oxidoreductase, EC 1.1.1.35
   NAD + (S)-Hydroxydecanoyl-CoA ⇌ H+ + NADH + 3-Oxodecanoyl-CoA  (cytosol)
   Genes: NZ_CP083761_1_2236 or NZ_CP083761_1_3066 or NZ_CP083762_1_676

7. myristoyl-CoA:acetylCoA C-myristoyltransferase, EC 2.3.1.16, 2.3.1.9
   Acetyl-CoA + Myristoyl-CoA ⇌ CoA + 3-Oxopalmitoyl-CoA  (cytosol)
   Genes: NZ_CP083761_1_3065 or NZ_CP083761_1_3509

8. (S)-3-Hydroxyhexadecanoyl-CoA:NAD+ oxidoreductase, EC 1.1.1.35
   NAD + (S)-3-Hydroxyhexadecanoyl-CoA ⇌ H+ + NADH + 3-Oxopalmitoyl-CoA  (cytosol)
   Genes: NZ_CP083761_1_2236 or NZ_CP083761_1_3066 or NZ_CP083762_1_676

9. Decanoyl-CoA:acetyl-CoA C-acyltransferase, EC 2.3.1.16, 2.3.1.9
   Acetyl-CoA + Decanoyl-CoA ⇌ CoA + 3-Oxododecanoyl-CoA  (cytosol)
   Genes: NZ_CP083761_1_3065 or NZ_CP083761_1_3509

10. (S)-3-Hydroxydodecanoyl-CoA:NAD+ oxidoreductase, EC 1.1.1.35
   NAD + (S)-3-Hydroxydodecanoyl-CoA ⇌ H+ + NADH + 3-Oxododecanoyl-CoA  (cytosol)
   Genes: NZ_CP083761_1_2236 or NZ_CP083761_1_3066 or NZ_CP083762_1_676

11. Hexanoyl-CoA:acetyl-CoA C-acyltransferase, EC 2.3.1.16, 2.3.1.9
   Acetyl-CoA + Hexanoyl-CoA ⇌ CoA + 3-Oxooctanoyl-CoA  (cytosol)
   Genes: NZ_CP083761_1_3065 or NZ_CP083761_1_3509

12. (S)-Hydroxyoctanoyl-CoA:NAD+ oxidoreductase, EC 1.1.1.35
   NAD + (S)-Hydroxyoctanoyl-CoA ⇌ H+ + NADH + 3-Oxooctanoyl-CoA  (cytosol)
   Genes: NZ_CP083761_1_2236 or NZ_CP083761_1_3066 or NZ_CP083762_1_676

13. rxn03796, EC 2.3.1.16, 2.3.1.9
   CoA + Benzoyl acetyl-CoA ⇌ H+ + Acetyl-CoA + Benzoyl-CoA  (cytosol)
   Genes: NZ_CP083761_1_3065 or NZ_CP083761_1_3509

14. Acyl-CoA:acetyl-CoA C-acyltransferase, EC 2.3.1.16, 2.3.1.9
   Acetyl-CoA + Acyl-CoA ⇌ CoA + 3-Oxoacyl-CoA  (cytosol)
   Genes: NZ_CP083761_1_3065 or NZ_CP083761_1_3509

15. (3S)-3-Hydroxyacyl-CoA:NAD+ oxidoreductase, EC 1.1.1.35
   NAD + (S)-3-Hydroxyacyl-CoA ⇌ H+ + NADH + 3-Oxoacyl-CoA  (cytosol)
   Genes: NZ_CP083761_1_2236 or NZ_CP083761_1_3066 or NZ_CP083762_1_676

16. Lauroyl-CoA:acetyl-CoA C-acyltransferase, EC 2.3.1.16, 2.3.1.9
   Acetyl-CoA + Lauroyl-CoA ⇌ CoA + 3-Oxotetradecanoyl-CoA  (cytosol)
   Genes: NZ_CP083761_1_3065 or NZ_CP083761_1_3509

17. (S)-3-Hydroxytetradecanoyl-CoA:NAD+ oxidoreductase, EC 1.1.1.35
   H+ + NADH + 3-Oxotetradecanoyl-CoA → NAD + (S)-3-Hydroxytetradecanoyl-CoA  (cytosol)
   Genes: NZ_CP083761_1_2236 or NZ_CP083761_1_3066 or NZ_CP083762_1_676

18. rxn07681, EC 2.3.1.16, 2.3.1.9
   Acetyl-CoA + OPC6-CoA ⇌ CoA + 3-Oxo-OPC8-CoA  (cytosol)
   Genes: NZ_CP083761_1_3065 or NZ_CP083761_1_3509

19. rxn07680, EC 1.1.1.35
   NAD + 3-Hydroxy-OPC8-CoA ⇌ H+ + NADH + 3-Oxo-OPC8-CoA  (cytosol)
   Genes: NZ_CP083761_1_2236 or NZ_CP083761_1_3066 or NZ_CP083762_1_676

20. rxn07685, EC 2.3.1.16, 2.3.1.9
   Acetyl-CoA + OPC4-CoA ⇌ CoA + 3-Oxo-OPC6-CoA  (cytosol)
   Genes: NZ_CP083761_1_3065 or NZ_CP083761_1_3509

21. rxn07684, EC 1.1.1.35
   NAD + 3-Hydroxy-OPC6-CoA ⇌ H+ + NADH + 3-Oxo-OPC6-CoA  (cytosol)
   Genes: NZ_CP083761_1_2236 or NZ_CP083761_1_3066 or NZ_CP083762_1_676

22. rxn07689, EC 2.3.1.16, 2.3.1.9
   Acetyl-CoA + (+)-7-Isojasmonic acid CoA ⇌ CoA + 3-Oxo-OPC4-CoA  (cytosol)
   Genes: NZ_CP083761_1_3065 or NZ_CP083761_1_3509

23. rxn07688, EC 1.1.1.35
   NAD + 3-Hydroxy-OPC4-CoA ⇌ H+ + NADH + 3-Oxo-OPC4-CoA  (cytosol)
   Genes: NZ_CP083761_1_2236 or NZ_CP083761_1_3066 or NZ_CP083762_1_676

24. rxn07727, EC 2.3.1.16, 2.3.1.9
   Acetyl-CoA + (4Z,7Z,10Z,13Z,16Z,19Z)-Docosahexaenoyl-CoA ⇌ CoA + (6Z,9Z,12Z,15Z,18Z,21Z)-3-Oxotetracosahexa-6,9,12,15,18,21-enoyl-CoA  (cytosol)
   Genes: NZ_CP083761_1_3065 or NZ_CP083761_1_3509

25. rxn07743, EC 2.3.1.16, 2.3.1.9
   Acetyl-CoA + (4Z,7Z,10Z,13Z,16Z)-Docosapentaenoyl-CoA ⇌ CoA + (6Z,9Z,12Z,15Z,18Z)-3-Oxotetracosapenta-6,9,12,15,18-enoyl-CoA  (cytosol)
   Genes: NZ_CP083761_1_3065 or NZ_CP083761_1_3509

26. 7-methyl-3-oxo-6-octenoyl-CoA:acetyl-CoA C-acyltransferase, EC 2.3.1.16, 2.3.1.9
   CoA + 7-Methyl-3-oxo-6-octenoyl-CoA ⇌ Acetyl-CoA + 5-Methylhex-4-enoyl-CoA  (cytosol)
   Genes: NZ_CP083761_1_3065 or NZ_CP083761_1_3509

27. 3-methylcrotonyl-CoA:acetyl-CoA C-acyltransferase, EC 2.3.1.16, 2.3.1.9
   CoA + 5-Methyl-3-oxo-4-hexenoyl-CoA ⇌ H+ + Acetyl-CoA + Dimethylacryloyl-CoA  (cytosol)
   Genes: NZ_CP083761_1_3065 or NZ_CP083761_1_3509

28. (S)-3-Hydroxybutanoyl-CoA:NAD+ oxidoreductase, EC 1.1.1.35
   NAD + (S)-3-Hydroxybutyryl-CoA ⇌ H+ + NADH + Acetoacetyl-CoA  (cytosol)
   Genes: NZ_CP083761_1_2236 or NZ_CP083761_1_3066 or NZ_CP083762_1_676

29. 3alpha,7alpha,24-trihydroxy-5beta-cholestanoyl-CoA:NAD+ oxidoreductase, EC 1.1.1.35
   NAD + 3alpha,7alpha,24-Trihydroxy-5beta-cholestanoyl-CoA ⇌ H+ + NADH + 3alpha,7alpha-Dihydroxy-5beta-24-oxocholestanoyl-CoA  (cytosol)
   Genes: NZ_CP083761_1_2236 or NZ_CP083761_1_3066 or NZ_CP083762_1_676

30. acetyl-CoA C-acyltransferase, putative / 3-ketoacyl-CoA thiolase, putative, EC 2.3.1.16, 2.3.1.9
   CoA + 3alpha,7alpha-Dihydroxy-5beta-24-oxocholestanoyl-CoA → Propionyl-CoA + Chenodeoxyglycocholoyl-CoA  (cytosol)
   Genes: NZ_CP083761_1_3065 or NZ_CP083761_1_3509

31. 3alpha,7alpha,12alpha,24-tetrahydroxy-5beta-cholestanoyl-CoA:NAD+ oxidoreductase, EC 1.1.1.35
   NAD + 3alpha,7alpha,12alpha,24-Tetrahydroxy-5beta-cholestanoyl-CoA ⇌ H+ + NADH + 3alpha,7alpha,12alpha-Trihydroxy-5beta-24-oxocholestanoyl-CoA  (cytosol)
   Genes: NZ_CP083761_1_2236 or NZ_CP083761_1_3066 or NZ_CP083762_1_676

32. 3alpha,7alpha,12alpha,24-tetrahydroxy-5beta-cholestanoyl-CoA:NAD+ oxidoreductase, EC 1.1.1.35
   NAD + (24R,25R)-3alpha,7alpha,12alpha,24-Tetrahydroxy-5beta-cholestan-26- oyl-CoA ⇌ H+ + NADH + 3alpha,7alpha,12alpha-Trihydroxy-5beta-24-oxocholestanoyl-CoA  (cytosol)
   Genes: NZ_CP083761_1_2236 or NZ_CP083761_1_3066 or NZ_CP083762_1_676

33. (3S)-3-Hydroxyacyl-CoA:NAD+ oxidoreductase, EC 1.1.1.35
   NAD + (Hydroxymethylphenyl)succinyl-CoA ⇌ H+ + NADH + Benzoylsuccinyl-CoA  (cytosol)
   Genes: NZ_CP083761_1_2236 or NZ_CP083761_1_3066 or NZ_CP083762_1_676

34. (S)-3-hydroxyacyl-CoA:NAD+ oxidoreductase, EC 1.1.1.35
   H+ + NADH + 3-Oxoadipyl-CoA → NAD + (3S)-3-Hydroxyadipyl-CoA  (cytosol)
   Genes: NZ_CP083761_1_2236 or NZ_CP083761_1_3066 or NZ_CP083762_1_676

35. 3-hydroxy-5-methylhex-4-enoyl-CoA:NAD+ oxidoreductase, EC 1.1.1.35
   NAD + 3-Hydroxy-5-methylhex-4-enoyl-CoA ⇌ H+ + NADH + 5-Methyl-3-oxo-4-hexenoyl-CoA  (cytosol)
   Genes: NZ_CP083761_1_2236 or NZ_CP083761_1_3066 or NZ_CP083762_1_676

36. 3-hydroxyacyl-CoA dehydrogenase (3-oxooctadecanoyl-CoA), EC 1.1.1.35
   NAD + (S)-3-Hydroxyoctadecanoyl-CoA → H+ + NADH + 3-Oxostearoyl-CoA  (cytosol)
   Genes: NZ_CP083761_1_2236 or NZ_CP083761_1_3066 or NZ_CP083762_1_676

37. 3-ketoacyl-CoA thiolase, EC 2.3.1.16, 2.3.1.9
   CoA + 3-Oxostearoyl-CoA → H+ + Acetyl-CoA + Palmitoyl-CoA  (cytosol)
   Genes: NZ_CP083761_1_3065 or NZ_CP083761_1_3509

38. 3-Hydroxy-2-methylpropanoate:NAD+ oxidoreductase, EC 1.1.1.35
   NAD + (2R)-3-hydroxy-2-methylpropanoate ⇌ H+ + NADH + (2S)-2-methyl-3-oxopropanoate  (cytosol)
   Genes: NZ_CP083761_1_2236 or NZ_CP083761_1_3066 or NZ_CP083762_1_676

Genes: NZ_CP083761_1_3065, NZ_CP083761_1_3509, NZ_CP083761_1_2236, NZ_CP083761_1_3066, NZ_CP083762_1_676

Subsystem: androstenedione degradation